One subsystem of Path2Models BMID000000141609, a genome-scale metabolic model of Rhizobium loti (strain MAFF303099): 1 reaction and 1 gene.
The model assigns no subsystems; reactions are grouped by the KEGG pathway of their KEGG reaction, so a group may be only a fragment of its pathway. Arrows are two-way because the pipeline did not curate directions.

1. delta2-isopentenyl-diphosphate:tRNA isopentenyltransferase, EC 2.5.1.75, 2.5.1.8
   Dimethylallyl diphosphate + polynucleotide <-> diphosphate(3-) + tRNA containing 6-isopentenyladenosine  (intracellular)
   Genes: mll1448

Subsystem: Zeatin biosynthesis